# Xylene degradation - Azotobacter vinelandii CA6
KEGG pathway avd00622
Organism: Azotobacter vinelandii CA6 (Prokaryotes > Bacteria > other Gammaproteobacteria > Azotobacter)
Derived from the reference map by orthology, which does not show that the pathway is active here.
Class: Metabolism > Xenobiotics biodegradation and metabolism

Catechol meta-cleavage, catechol => acetyl-CoA / 4-methylcatechol => propanoyl-CoA (module M00569, complete in this genome):
1) Catechol => 2-Hydroxymuconate semialdehyde. Catechol + Oxygen <=> 2-Hydroxymuconate semialdehyde (R00816, EC 1.13.11.2). Catalysed by catechol 2,3-dioxygenase: dmpB (AvCA6_08800), xylE (AvCA6_08720), lapB (AvCA6_30770).
2) 2-Hydroxymuconate semialdehyde => 2-Hydroxymuconate. 2-Hydroxymuconate semialdehyde + NAD+ + H2O <=> 2-Hydroxymuconate + NADH + H+ (R02762, EC 1.2.1.85). Catalysed by aminomuconate-semialdehyde/2-hydroxymuconate-6-semialdehyde dehydrogenase: lapC (AvCA6_30620), xylG (AvCA6_08730).
3) 2-Hydroxymuconate <=> gamma-Oxalocrotonate (R03966, EC 5.3.2.6). Catalysed by 4-oxalocrotonate tautomerase: AvCA6_45080, lapI (AvCA6_30590), xylH (AvCA6_08690), dmpI (AvCA6_08790).
4) gamma-Oxalocrotonate => 2-Hydroxy-2,4-pentadienoate. gamma-Oxalocrotonate <=> 2-Hydroxy-2,4-pentadienoate + CO2 (R02602, EC 4.1.1.77). Catalysed by 2-oxo-3-hexenedioate decarboxylase: xylI (AvCA6_08680), lapH (AvCA6_30600).
5) 2-Hydroxy-2,4-pentadienoate => 4-Hydroxy-2-oxopentanoate. 2-Hydroxy-2,4-pentadienoate + H2O <=> 4-Hydroxy-2-oxopentanoate (R02601, EC 4.2.1.80). Catalysed by 2-keto-4-pentenoate hydratase: mhpD (AvCA6_15110), AvCA6_42150; 2-oxopent-4-enoate/cis-2-oxohex-4-enoate hydratase: xylJ (AvCA6_08670), lapE (AvCA6_30610).
6) 4-Hydroxy-2-oxopentanoate => Pyruvate + Acetaldehyde. Acetaldehyde + Pyruvate <=> 4-Hydroxy-2-oxopentanoate (R00750, EC 4.1.3.39). Catalysed by 4-hydroxy 2-oxovalerate aldolase: mphE (AvCA6_15130), xylK (AvCA6_08740), AvCA6_42120; 4-hydroxy-2-oxovalerate/4-hydroxy-2-oxohexanoate aldolase: lapG (AvCA6_30570).
7) Acetaldehyde <=> Acetyl-CoA. Acetaldehyde + CoA + NAD+ <=> Acetyl-CoA + NADH + H+ (R00228, EC 1.2.1.10). Catalysed by acetaldehyde dehydrogenase: mhpF (AvCA6_15120), xylQ (AvCA6_08700), AvCA6_42130; acetaldehyde/propanal dehydrogenase: lapF (AvCA6_30580).
8) New starting compound: 4-Methylcatechol => 2-Hydroxy-5-methyl-cis,cis-muconic semialdehyde. 4-Methylcatechol + Oxygen <=> 2-Hydroxy-5-methyl-cis,cis-muconic semialdehyde (R05295, EC 1.13.11.2). Catalysed by catechol 2,3-dioxygenase: dmpB, xylE, lapB.
9) 2-Hydroxy-5-methyl-cis,cis-muconic semialdehyde => 2-Hydroxy-5-methyl-cis,cis-muconate. 2-Hydroxy-5-methyl-cis,cis-muconic semialdehyde + NAD+ + H2O <=> 2-Hydroxy-5-methyl-cis,cis-muconate + NADH + H+ (R05353, EC 1.2.1.85). Catalysed by aminomuconate-semialdehyde/2-hydroxymuconate-6-semialdehyde dehydrogenase: lapC, xylG.
10) 2-Hydroxy-5-methyl-cis,cis-muconate <=> 2-Oxo-5-methyl-cis-muconate (R05389, EC 5.3.2.6). Catalysed by 4-oxalocrotonate tautomerase: AvCA6_45080, lapI, xylH, dmpI.
11) 2-Oxo-5-methyl-cis-muconate => 2-Hydroxy-cis-hex-2,4-dienoate. 2-Oxo-5-methyl-cis-muconate <=> 2-Hydroxy-cis-hex-2,4-dienoate + CO2 (R05374, EC 4.1.1.77). Catalysed by 2-oxo-3-hexenedioate decarboxylase: xylI, lapH.
12) 2-Hydroxy-cis-hex-2,4-dienoate => 4-Hydroxy-2-oxohexanoic acid. 2-Hydroxy-cis-hex-2,4-dienoate + H2O <=> 4-Hydroxy-2-oxohexanoic acid (R05864, EC 4.2.1.132). Catalysed by 2-oxopent-4-enoate/cis-2-oxohex-4-enoate hydratase: xylJ, lapE.
13) 4-Hydroxy-2-oxohexanoic acid => Pyruvate + Propanal. Propanal + Pyruvate <=> 4-Hydroxy-2-oxohexanoic acid (R05298, EC 4.1.3.43). Catalysed by 4-hydroxy-2-oxovalerate/4-hydroxy-2-oxohexanoate aldolase: lapG.
14) Propanal <=> Propanoyl-CoA. Propanal + NAD+ + CoA <=> Propanoyl-CoA + NADH + H+ (R09097, EC 1.2.1.87). Catalysed by acetaldehyde/propanal dehydrogenase: lapF.

Benzoate degradation, benzoate => catechol / methylbenzoate => methylcatechol (module M00551, complete in this genome):
1) Benzoate => (1R,6S)-1,6-Dihydroxycyclohexa-2,4-diene-1-carboxylate. Benzoate + NADH + H+ + Oxygen <=> (1R,6S)-1,6-Dihydroxycyclohexa-2,4-diene-1-carboxylate + NAD+ (R05621, EC 1.14.12.10). Catalysed by benzoate/toluate 1,2-dioxygenase subunit alpha: benA (AvCA6_08590); benzoate/toluate 1,2-dioxygenase subunit beta: benB (AvCA6_08600); benzoate/toluate 1,2-dioxygenase reductase component: benC (AvCA6_08610).
2) (1R,6S)-1,6-Dihydroxycyclohexa-2,4-diene-1-carboxylate => Catechol. (1R,6S)-1,6-Dihydroxycyclohexa-2,4-diene-1-carboxylate + NAD+ <=> Catechol + NADH + CO2 + H+ (R00813, EC 1.3.1.25). Catalysed by dihydroxycyclohexadiene carboxylate dehydrogenase: benD (AvCA6_08620).
3) New starting compound: Toluate => cis-1,2-Dihydroxy-4-methylcyclohexa-3,5-diene-1-carboxylate. Toluate + Oxygen + NADH + H+ <=> cis-1,2-Dihydroxy-4-methylcyclohexa-3,5-diene-1-carboxylate + NAD+ (R05290, EC 1.14.12.-). Catalysed by benzoate/toluate 1,2-dioxygenase subunit alpha: benA; benzoate/toluate 1,2-dioxygenase subunit beta: benB; benzoate/toluate 1,2-dioxygenase reductase component: benC.
4) cis-1,2-Dihydroxy-4-methylcyclohexa-3,5-diene-1-carboxylate => 4-Methylcatechol. cis-1,2-Dihydroxy-4-methylcyclohexa-3,5-diene-1-carboxylate + NAD+ <=> 4-Methylcatechol + CO2 + NADH + H+ (R05292, EC 1.3.1.67). Catalysed by dihydroxycyclohexadiene carboxylate dehydrogenase: benD.
5) New starting compound: o-Toluate => 1,2-Dihydroxy-6-methylcyclohexa-3,5-dienecarboxylate. o-Toluate + Oxygen + NADH + H+ <=> 1,2-Dihydroxy-6-methylcyclohexa-3,5-dienecarboxylate + NAD+ (R05428, EC 1.14.12.-). Catalysed by benzoate/toluate 1,2-dioxygenase subunit alpha: benA; benzoate/toluate 1,2-dioxygenase subunit beta: benB; benzoate/toluate 1,2-dioxygenase reductase component: benC.
6) 1,2-Dihydroxy-6-methylcyclohexa-3,5-dienecarboxylate => 2,3-Dihydroxytoluene. 1,2-Dihydroxy-6-methylcyclohexa-3,5-dienecarboxylate + NAD+ <=> 2,3-Dihydroxytoluene + NADH + CO2 + H+ (R05314, EC 1.3.1.68). Catalysed by dihydroxycyclohexadiene carboxylate dehydrogenase: benD.
7) New starting compound: m-Methylbenzoate => 1,6-Dihydroxy-5-methylcyclohexa-2,4-dienecarboxylate. m-Methylbenzoate + NADH + Oxygen + H+ <=> 1,6-Dihydroxy-5-methylcyclohexa-2,4-dienecarboxylate + NAD+ (R05665, EC 1.14.12.-). Catalysed by benzoate/toluate 1,2-dioxygenase subunit alpha: benA; benzoate/toluate 1,2-dioxygenase subunit beta: benB; benzoate/toluate 1,2-dioxygenase reductase component: benC.
8) 1,6-Dihydroxy-5-methylcyclohexa-2,4-dienecarboxylate => 2,3-Dihydroxytoluene. 1,6-Dihydroxy-5-methylcyclohexa-2,4-dienecarboxylate + NAD+ <=> 2,3-Dihydroxytoluene + CO2 + NADH + H+ (R05309, EC 1.3.1.-). Catalysed by dihydroxycyclohexadiene carboxylate dehydrogenase: benD.

Further reactions:
  Toluate => cis-1,2-Dihydroxy-4-methylcyclohexa-3,5-diene-1-carboxylate. Toluate + Oxygen + NADPH + H+ <=> cis-1,2-Dihydroxy-4-methylcyclohexa-3,5-diene-1-carboxylate + NADP+ (R05291, EC 1.14.12.-). Catalysed by benzoate/toluate 1,2-dioxygenase subunit alpha: benA; benzoate/toluate 1,2-dioxygenase subunit beta: benB; benzoate/toluate 1,2-dioxygenase reductase component: benC.
  cis-1,2-Dihydroxy-4-methylcyclohexa-3,5-diene-1-carboxylate => 4-Methylcatechol. cis-1,2-Dihydroxy-4-methylcyclohexa-3,5-diene-1-carboxylate + NADP+ <=> 4-Methylcatechol + CO2 + NADPH + H+ (R05293, EC 1.3.1.67). Catalysed by dihydroxycyclohexadiene carboxylate dehydrogenase: benD.
  2,3-Dihydroxytoluene => 2-Hydroxy-6-keto-2,4-heptadienoate. 2,3-Dihydroxytoluene + Oxygen <=> 2-Hydroxy-6-keto-2,4-heptadienoate (R04089, EC 1.13.11.2). Catalysed by catechol 2,3-dioxygenase: dmpB, xylE, lapB.

Modules complete in this genome:
  Benzoate degradation, benzoate => catechol / methylbenzoate => methylcatechol (M00551)
  Catechol meta-cleavage, catechol => acetyl-CoA / 4-methylcatechol => propanoyl-CoA (M00569)
